One subsystem of Becker2005 - Genome-scale metabolic network of Staphylococcus aureus (iSB619) (MetExplore/tool-SBML2MetexploreJsonGraph), a genome-scale metabolic model of Staphylococcus aureus subsp. aureus N315: 28 reactions and 16 genes.
The model file names no subsystems; reactions are grouped by the subsystem or pathway that their identifiers have in BiGG, VMH, KEGG or MetaCyc, so a group may be only a fragment of its pathway.

- 2 Acetyl-CoA <-> Acetoacetyl-CoA + Coenzyme A in the cytosol. acetyl-CoA C-acetyltransferase (EC 2.3.1.9), encoded by SA0342 or (SA0534 or SA0223).
- Acetoacetyl-CoA + H+ + Nicotinamide adenine dinucleotide - reduced <-> (S)-3-Hydroxybutanoyl-CoA + Nicotinamide adenine dinucleotide in the cytosol. 3-hydroxyacyl-CoA dehydrogenase (acetoacetyl-CoA) (EC 1.1.1.35), encoded by SA0224.
- (S)-3-Hydroxybutanoyl-CoA <-> Crotonoyl-CoA + H2O in the cytosol. 3-hydroxyacyl-CoA dehydratase (3-hydroxybutanoyl-CoA) (EC 4.2.1.150, 4.2.1.17, 4.2.1.55), encoded by SA0224.
- Acetyl-CoA + Butanoyl-CoA <-> 3-Oxohexanoyl-CoA + Coenzyme A in the cytosol. acetyl-CoA C-acyltransferase (butanoyl-CoA) (r) (EC 2.3.1.16, 2.3.1.9), encoded by SA0342 or (SA0534 or SA0223).
- 3-Oxohexanoyl-CoA + H+ + Nicotinamide adenine dinucleotide - reduced <-> (S)-3-Hydroxyhexanoyl-CoA + Nicotinamide adenine dinucleotide in the cytosol. 3-hydroxyacyl-CoA dehydrogenase (3-oxohexanoyl-CoA) (EC 1.1.1.211, 1.1.1.35), encoded by SA0224.
- (S)-3-Hydroxyhexanoyl-CoA <-> H2O + trans-Hex-2-enoyl-CoA in the cytosol. 3-hydroxyacyl-CoA dehydratase (3-hydroxyhexanoyl-CoA) (EC 4.2.1.17, 4.2.1.74), encoded by SA0224.
- Acetyl-CoA + Hexanoyl-CoA (n-C6:0CoA) <-> 3-Oxooctanoyl-CoA + Coenzyme A in the cytosol. acetyl-CoA C-acyltransferase (hexanoyl-CoA) (r) (EC 2.3.1.9), encoded by SA0223 or SA0534.
- 3-Oxooctanoyl-CoA + H+ + Nicotinamide adenine dinucleotide - reduced <-> (S)-3-Hydroxyoctanoyl-CoA + Nicotinamide adenine dinucleotide in the cytosol. 3-hydroxyacyl-CoA dehydrogenase (3-oxooctanoyl-CoA) (EC 1.1.1.211, 1.1.1.35), encoded by SA0224.
- (S)-3-Hydroxyoctanoyl-CoA <-> H2O + trans-Oct-2-enoyl-CoA in the cytosol. 3-hydroxyacyl-CoA dehydratase (3-hydroxyoctanoyl-CoA) (EC 4.2.1.17, 4.2.1.74), encoded by SA0224.
- Acetyl-CoA + Octanoyl-CoA (n-C8:0CoA) <-> 3-Oxodecanoyl-CoA + Coenzyme A in the cytosol. acetyl-CoA C-acyltransferase (octanoyl-CoA) (r) (EC 2.3.1.16, 2.3.1.9), encoded by SA0223 or SA0534.
- 3-Oxodecanoyl-CoA + H+ + Nicotinamide adenine dinucleotide - reduced <-> (S)-3-Hydroxydecanoyl-CoA + Nicotinamide adenine dinucleotide in the cytosol. 3-hydroxyacyl-CoA dehydrogenase (3-oxodecanoyl-CoA) (EC 1.1.1.211, 1.1.1.35), encoded by SA0224.
- (S)-3-Hydroxydecanoyl-CoA <-> trans-Dec-2-enoyl-CoA + H2O in the cytosol. 3-hydroxyacyl-CoA dehydratase (3-hydroxydecanoyl-CoA) (EC 4.2.1.17, 4.2.1.74), encoded by SA0224.
- Acetyl-CoA + Decanoyl-CoA (n-C10:0CoA) <-> 3-Oxododecanoyl-CoA + Coenzyme A in the cytosol. acetyl-CoA C-acyltransferase (decanoyl-CoA) (r) (EC 2.3.1.9), encoded by SA0223 or SA0534.
- 3-Oxododecanoyl-CoA + H+ + Nicotinamide adenine dinucleotide - reduced <-> (S)-3-Hydroxydodecanoyl-CoA + Nicotinamide adenine dinucleotide in the cytosol. 3-hydroxyacyl-CoA dehydrogenase (3-oxododecanoyl-CoA) (EC 1.1.1.211, 1.1.1.35), encoded by SA0224.
- (S)-3-Hydroxydodecanoyl-CoA <-> trans-Dodec-2-enoyl-CoA + H2O in the cytosol. 3-hydroxyacyl-CoA dehydratase (3-hydroxydodecanoyl-CoA) (EC 4.2.1.17, 4.2.1.74), encoded by SA0224.
- Acetyl-CoA + Dodecanoyl-CoA (n-C12:0CoA) <-> 3-Oxotetradecanoyl-CoA + Coenzyme A in the cytosol. acetyl-CoA C-acyltransferase (dodecanoyl-CoA) (r) (EC 2.3.1.16, 2.3.1.9), encoded by SA0223 or SA0534.
- 3-Oxotetradecanoyl-CoA + H+ + Nicotinamide adenine dinucleotide - reduced <-> (S)-3-Hydroxytetradecanoyl-CoA + Nicotinamide adenine dinucleotide in the cytosol. 3-hydroxyacyl-CoA dehydrogenase (3-oxotetradecanoyl-CoA) (EC 1.1.1.211, 1.1.1.35), encoded by SA0224.
- (S)-3-Hydroxytetradecanoyl-CoA <-> H2O + trans-Tetradec-2-enoyl-CoA in the cytosol. 3-hydroxyacyl-CoA dehydratase (3-hydroxytetradecanoyl-CoA) (EC 4.2.1.17, 4.2.1.74), encoded by SA0224.
- Acetyl-CoA + Tetradecanoyl-CoA (n-C14:0CoA) <-> 3-Oxohexadecanoyl-CoA + Coenzyme A in the cytosol. acetyl-CoA C-acyltransferase (tetradecanoyl-CoA) (r) (EC 2.3.1.155, 2.3.1.16, 2.3.1.9), encoded by SA0223 or SA0534.
- 3-Oxohexadecanoyl-CoA + H+ + Nicotinamide adenine dinucleotide - reduced <-> (S)-3-Hydroxyhexadecanoyl-CoA + Nicotinamide adenine dinucleotide in the cytosol. 3-hydroxyacyl-CoA dehydrogenase (3-oxohexadecanoyl-CoA) (EC 1.1.1.211, 1.1.1.35), encoded by SA0224.
- (S)-3-Hydroxyhexadecanoyl-CoA <-> H2O + trans-Hexadec-2-enoyl-CoA in the cytosol. 3-hydroxyacyl-CoA dehydratase (3-hydroxyhexadecanoyl-CoA) (EC 4.2.1.17, 4.2.1.74), encoded by SA0224.
- Acetyl-CoA + ATP + Bicarbonate -> ADP + H+ + Malonyl-CoA + Phosphate in the cytosol. acetyl-CoA carboxylase (EC 6.4.1.2), encoded by (SA1434 or SA1357) and SA1523 and SA1522 and (SA1358 or SA1435).
- acyl carrier protein + Malonyl-CoA <-> Coenzyme A + Malonyl-[acyl-carrier protein] in the cytosol. Malonyl-CoA-ACP transacylase (EC 2.3.1.-, 2.3.1.0, 2.3.1.39), encoded by SA1073.
- Acetyl-ACP + H+ + Malonyl-[acyl-carrier protein] -> acyl carrier protein + Acetoacetyl-ACP + CO2 in the cytosol. beta-ketoacyl-ACP synthase (EC 2.3.1.-, 2.3.1.179, 2.3.1.180), encoded by SA0842 and SA0843.
- acyl carrier protein + Acetyl-CoA <-> Acetyl-ACP + Coenzyme A in the cytosol. Acetyl-CoA ACP transacylase (EC 2.3.1.-, 2.3.1.179, 2.3.1.180), encoded by SA0842.
- Acetyl-CoA + H+ + Malonyl-[acyl-carrier protein] -> Acetoacetyl-ACP + CO2 + Coenzyme A in the cytosol. beta-ketoacyl-ACP synthase (2) (EC 2.3.1.180), encoded by SA0842 and SA0843.
- Dodecanoyl-ACP (n-C12:0ACP) + 2 H+ + Malonyl-[acyl-carrier protein] + Nicotinamide adenine dinucleotide phosphate - reduced -> (R)-3-Hydroxytetradecanoyl-[acyl-carrier protein] + acyl carrier protein + CO2 + Nicotinamide adenine dinucleotide phosphate in the cytosol. 3-hydroxy-myristoyl-ACP synthesis, encoded by (SA2260 or SA0122 or SA1074) and (SA0842 and SA0843).
- H+ + Malonyl-[acyl-carrier protein] -> Acetyl-ACP + CO2 in the cytosol. Malonyl-ACP decarboxylase (EC 2.3.1, 4.1.1.87), encoded by SA0843.

Genes: SA0342, SA0534, SA0223, SA1434, SA1357, SA1523, SA1522, SA1358, SA1435, SA0842, SA0224, SA0843, SA2260, SA0122, SA1074, SA1073

Subsystem: Membrane Lipid Metabolism